A KEGG organism pathway
Organism: Massilia sp. NR 4-1 (Prokaryotes > Bacteria > Betaproteobacteria > Massilia)
Genes are placed on KEGG's reference pathway by orthology. The organism may not use every step.

Reaction sequence 1
1. Acetyl-CoA <=> Acetyl phosphate. Acetyl-CoA + Orthophosphate <=> CoA + Acetyl phosphate (R00230, EC 2.3.1.8). Catalysed by phosphate acetyltransferase: ACZ75_13035.
2. Acetyl phosphate <=> Acetate. ATP + Acetate <=> ADP + Acetyl phosphate (R00315, EC 2.7.2.1). Catalysed by acetate kinase: ACZ75_13030.

Further reactions
- L-Glutamate => 2-Oxoglutarate. L-Glutamate + NAD+ + H2O <=> 2-Oxoglutarate + Ammonia + NADH + H+ (R00243, EC 1.4.1.2). Catalysed by glutamate dehydrogenase: ACZ75_21170.
- Taurine => 5-L-Glutamyl-taurine. (5-L-Glutamyl)-peptide + Taurine <=> Peptide + 5-L-Glutamyl-taurine (R01687, EC 2.3.2.2). Catalysed by gamma-glutamyltranspeptidase / glutathione hydrolase: ACZ75_11840.
- L-Alanine <=> Pyruvate. L-Alanine + NAD+ + H2O <=> Pyruvate + Ammonia + NADH + H+ (R00396, EC 1.4.1.1). Catalysed by alanine dehydrogenase: ACZ75_13660.

Name of this pathway: Taurine and hypotaurine metabolism - Massilia sp. NR 4-1
KEGG pathway mnr00430
Class: Metabolism > Metabolism of other amino acids

Modules complete in this genome
- Phosphate acetyltransferase-acetate kinase pathway, acetyl-CoA => acetate (M00579)
